# Cardiolipin Biosynthesis CL(8:0/14:0/15:0/a-15:0) (SMP0308895)

Organism: Mus musculus
Category: Metabolite Pathway / Metabolic

## Description
Cardiolipin (CL) is an important component of the inner mitochondrial membrane where it constitutes about 20% of the total lipid composition. It is essential for the optimal function of numerous enzymes that are involved in mitochondrial energy metabolism (Wikipedia). Cardiolipin biosynthesis occurs mainly in the mitochondria, but there also exists an alternative synthesis route for CDP-diacylglycerol that takes place in the endoplasmic reticulum. This second route may supplement this pathway. All membrane-localized enzymes are coloured dark green in the image. First, dihydroxyacetone phosphate (or glycerone phosphate) from glycolysis is used by the cytosolic enzyme glycerol-3-phosphate dehydrogenase [NAD(+)] to synthesize sn-glycerol 3-phosphate. Second, the mitochondrial outer membrane enzyme glycerol-3-phosphate acyltransferase esterifies an acyl-group to the sn-1 position of sn-glycerol 3-phosphate to form 1-acyl-sn-glycerol 3-phosphate (lysophosphatidic acid or LPA). Third, the enzyme 1-acyl-sn-glycerol-3-phosphate acyltransferase converts LPA into phosphatidic acid (PA or 1,2-diacyl-sn-glycerol 3-phosphate) by esterifying an acyl-group to the sn-2 position of the glycerol backbone. PA is then transferred to the inner mitochondrial membrane to continue cardiolipin synthesis. Fourth, magnesium-dependent phosphatidate cytidylyltransferase catalyzes the conversion of PA into CDP-diacylglycerol. Fifth, CDP-diacylglycerol--glycerol-3-phosphate 3-phosphatidyltransferase synthesizes phosphatidylglycerophosphate (PGP). Sixth, phosphatidylglycerophosphatase and protein-tyrosine phosphatase dephosphorylates PGP to form phosphatidylglycerol (PG). Last, cardiolipin synthase catalyzes the synthesis of cardiolipin by transferring a phosphatidyl group from a second CDP-diacylglycerol to PG. It requires a divalent metal cation cofactor.

## Reactions among these elements
1. Dihydroxyacetone phosphate + NADH => Glycerol 3-phosphate + NAD; enzyme: Glycerol-3-phosphate dehydrogenase [NAD(+)], cytoplasmic (Gpd1)
2. Octanoyl-CoA + Glycerol 3-phosphate => Coenzyme A + LysoPA(8:0/0:0); enzyme: Glycerol-3-phosphate acyltransferase (Gpam)
3. LysoPA(8:0/0:0) + Tetradecanoyl-CoA  => Coenzyme A + PA(8:0/14:0); enzyme: 1-Acyl-sn-glycerol-3-phosphate acyltransferase epsilon

## Proteins
Glycerol-3-phosphate dehydrogenase [NAD(+)], cytoplasmic (Gpd1, P13707); Glycerol-3-phosphate dehydrogenase [NAD(+)], cytoplasmic (Gpd1, Q5DTS5); 1-Acyl-sn-glycerol-3-phosphate acyltransferase epsilon (Agpat5, Q9D1E8); 1-acyl-sn-glycerol-3-phosphate acyltransferase epsilon (Agpat5, Q8CGN6); Phosphatidate cytidylyltransferase 2 (Cds2, Q99L43); Phosphatidate cytidylyltransferase 2 (Cds2, Q6NSU1); CDP-diacylglycerol--glycerol-3-phosphate 3-phosphatidyltransferase, mitochondrial (Pgs1, Q8BHF7); CDP-diacylglycerol--glycerol-3-phosphate 3-phosphatidyltransferase, mitochondrial (Pgs1, Q8R4R7); Phosphatidylglycerophosphatase and protein-tyrosine phosphatase 1 (Ptpmt1, Q66GT5); Phosphatidylglycerophosphatase and protein-tyrosine phosphatase 1 (Ptpmt1, Q9D622); Glycerol-3-phosphate acyltransferase; Cardiolipin synthase

## Genes in the diagram
Gpam, Crls1

## Metabolites
Coenzyme A; Cytidine monophosphate; Cytidine triphosphate; Dihydroxyacetone phosphate; Glycerol 3-phosphate; Hydrogen Ion; LysoPA(8:0/0:0); NAD; NADH; Octanoyl-CoA; PA(8:0/14:0); PG(16:0/16:0); Phosphate; Pyrophosphate; Tetradecanoyl-CoA ; Water

## References
PMID 3027100, PMID 3755721, PMID 3015943, PMID 1721057, PMID 16682971, PMID 16141072